Glutamate metabolism in Prevotella pleuritidis JCM 14110
Subsystem of AGORA2 Prevotella pleuritidis JCM 14110, a genome-scale metabolic model of Prevotella pleuritidis JCM 14110, version 2.01. It holds 5 reactions and 6 genes.
Reactions are grouped by the subsystem they have in other AGORA2 strains.

1. glutamate racemase (GLUR), EC 5.1.1.3
   D-Glutamate <-> L-glutamate  (cytoplasm)
   Genes: JCM14110_RS03455
   MetaNetX MNXR31606

2. Glutamine Synthetase (GLNS), EC 6.3.1.2
   ATP + L-glutamate + Ammonium -> ADP + L-glutamine + proton + hydrogenphosphate  (cytoplasm)
   Genes: JCM14110_RS06585
   Rhea 16172; KEGG R00253; MetaNetX MNXR100024

3. glutaminase (GLUN), EC 1.4.1.13, 1.4.7.1, 3.5.1.2, 3.5.1.38, 4.3.3.6, 6.3.4.2, 6.3.5.2, 6.3.5.4, 6.3.5.5
   L-glutamine + Water -> L-glutamate + Ammonium  (cytoplasm)
   Genes: JCM14110_RS01150
   Rhea 15892; KEGG R00256; MetaNetX MNXR100030

4. glutamate dehydrogenase (NADP) (GLUDy), EC 1.4.1.4
   L-glutamate + Water + Nicotinamide adenine dinucleotide phosphate <-> 2-Oxoglutarate + proton + Nicotinamide adenine dinucleotide phosphate - reduced + Ammonium  (cytoplasm)
   Genes: JCM14110_RS06340
   MetaNetX MNXR82980

5. L-Glutamate:NADP+ oxidoreductase (transaminating) (GLUOX), EC 1.4.1.13
   2 L-glutamate + Nicotinamide adenine dinucleotide phosphate <-> 2-Oxoglutarate + L-glutamine + proton + Nicotinamide adenine dinucleotide phosphate - reduced  (cytoplasm)
   Genes: JCM14110_RS00135 and JCM14110_RS01390
   MetaNetX MNXR31609

Genes: JCM14110_RS06585, JCM14110_RS06340, JCM14110_RS01150, JCM14110_RS00135, JCM14110_RS01390, JCM14110_RS03455